Pathway: Metabolic pathways - Burkholderia thailandensis MSMB59 (part 8 of 10)
KEGG pathway btv01100
Organism: Burkholderia thailandensis MSMB59 (Prokaryotes > Bacteria > Betaproteobacteria > Burkholderia)
Genes are placed on KEGG's reference pathway by orthology. The organism may not use every step.
Only part of this genome's gene assignments is listed here.

## Further reactions
AMP <=> Adenosine. ATP + Adenosine <=> ADP + AMP (R00185, EC 2.7.1.20). Catalysed by adenosine kinase: BTHA_945.
Adenosine <=> Adenine. Adenosine + Orthophosphate <=> Adenine + alpha-D-Ribose 1-phosphate (R01561, EC 2.4.2.1). Catalysed by purine-nucleoside/S-methyl-5'-thioadenosine phosphorylase / adenosine deaminase: BTHA_2084.
AMP <=> Adenine. AMP + Diphosphate <=> Adenine + 5-Phospho-alpha-D-ribose 1-diphosphate (R00190, EC 2.4.2.7). Catalysed by adenine phosphoribosyltransferase: apt (BTHA_3490).
3',5'-Cyclic AMP <=> AMP. 3',5'-Cyclic AMP + H2O <=> AMP (R00191, EC 3.1.4.53). Catalysed by 3',5'-cyclic-AMP phosphodiesterase: BTHA_2751.
dATP <=> dADP. dATP + Pyruvate <=> dADP + Phosphoenolpyruvate (R01138, EC 2.7.1.40). Catalysed by pyruvate kinase: pyk.
dADP <=> dAMP. ATP + dAMP <=> ADP + dADP (R01547, EC 2.7.4.3). Catalysed by adenylate kinase: adk.
dAMP <=> Deoxyadenosine. dAMP + H2O <=> Deoxyadenosine + Orthophosphate (R02088, EC 3.1.3.5). Catalysed by 5'/3'-nucleotidase: surE.
ATP <=> dATP. ATP + Formate <=> dATP + CO2 + H2O (R11634, EC 1.1.98.6). Catalysed by ribonucleoside-triphosphate reductase (formate): nrdD.
Dimethyl sulfone <=> Methanesulfonic acid. Dimethyl sulfone + 2 Reduced FMN + 2 Oxygen <=> Methanesulfonic acid + Formaldehyde + 2 FMN + 2 H2O (R10203, EC 1.14.14.35). Catalysed by dimethylsulfone monooxygenase: sfnG (BTHA_5667).
Methanesulfonic acid <=> Sulfite. Methanesulfonic acid + Reduced FMN + Oxygen <=> FMN + Sulfite + H2O + Formaldehyde (R10206, EC 1.14.14.34, 1.14.14.5). Catalysed by FMN reductase: BTHA_4124; alkanesulfonate monooxygenase: ssuD (BTHA_2377).
L-Methionine <=> Methanethiol. L-Methionine + H2O <=> Methanethiol + Ammonia + 2-Oxobutanoate (R00654, EC 4.4.1.11). Catalysed by methionine-gamma-lyase: BTHA_3706.
L-Methionine <=> L-Methionine S-oxide. L-Methionine + Thioredoxin disulfide + H2O <=> L-Methionine S-oxide + Thioredoxin (R02025, EC 1.8.4.14). Catalysed by L-methionine (R)-S-oxide reductase: BTHA_1532.
Cob(I)yrinate a,c diamide <=> Adenosyl cobyrinate a,c diamide. Cob(I)yrinate a,c diamide + ATP <=> Adenosyl cobyrinate a,c diamide + Triphosphate (R05220, EC 2.5.1.17). Catalysed by cob(I)alamin adenosyltransferase: BTHA_1076; cob(I)alamin adenosyltransferase: cobO.
1-(5'-Phosphoribosyl)-5-amino-4-imidazolecarboxamide <=> 5-Amino-4-imidazolecarboxyamide. 1-(5'-Phosphoribosyl)-5-amino-4-imidazolecarboxamide + Diphosphate <=> 5-Amino-4-imidazolecarboxyamide + 5-Phospho-alpha-D-ribose 1-diphosphate (R04378, EC 2.4.2.7). Catalysed by adenine phosphoribosyltransferase: apt.
Hypoxanthine <=> Adenine. Adenine + H2O <=> Hypoxanthine + Ammonia (R01244, EC 3.5.4.2). Catalysed by adenine deaminase: add (BTHA_1399).
IMP <=> Hypoxanthine. IMP + Diphosphate <=> Hypoxanthine + 5-Phospho-alpha-D-ribose 1-diphosphate (R01132, EC 2.4.2.8). Catalysed by hypoxanthine phosphoribosyltransferase: BTHA_936.
Dimethylallyl diphosphate <=> tRNA containing 6-isopentenyladenosine. Dimethylallyl diphosphate + tRNA adenine <=> Diphosphate + tRNA containing 6-isopentenyladenosine (R01122, EC 2.5.1.75). Catalysed by tRNA dimethylallyltransferase: miaA (BTHA_1101).
3-Methyl-2-oxobutanoic acid <=> L-Valine. L-Valine + Pyruvate <=> 3-Methyl-2-oxobutanoic acid + L-Alanine (R01215, EC 2.6.1.66). Catalysed by alanine-synthesizing transaminase: BTHA_2028.
3-Methyl-2-oxobutanoic acid <=> [Dihydrolipoyllysine-residue (2-methylpropanoyl)transferase] S-(2-methylpropanoyl)dihydrolipoyllysine. 3-Methyl-2-oxobutanoic acid + Enzyme N6-(lipoyl)lysine <=> [Dihydrolipoyllysine-residue (2-methylpropanoyl)transferase] S-(2-methylpropanoyl)dihydrolipoyllysine + CO2 (R01701, EC 1.2.4.4). Catalysed by 2-oxoisovalerate dehydrogenase E1 component subunit alpha: pdhA, bkdA1; 2-oxoisovalerate dehydrogenase E1 component subunit beta: BTHA_4843, bkdA2.
2-Oxobutanoate <=> 2-(alpha-Hydroxypropyl)thiamine diphosphate. 2-Oxobutanoate + Thiamin diphosphate <=> 2-(alpha-Hydroxypropyl)thiamine diphosphate + CO2 (R10996, EC 1.2.4.4). Catalysed by 2-oxoisovalerate dehydrogenase E1 component subunit alpha: pdhA, bkdA1; 2-oxoisovalerate dehydrogenase E1 component subunit beta: BTHA_4843, bkdA2.
2-(alpha-Hydroxypropyl)thiamine diphosphate <=> Enzyme N6-(S-propyldihydrolipoyl)lysine. 2-(alpha-Hydroxypropyl)thiamine diphosphate + Enzyme N6-(lipoyl)lysine <=> Enzyme N6-(S-propyldihydrolipoyl)lysine + Thiamin diphosphate (R10997, EC 1.2.4.4). Catalysed by 2-oxoisovalerate dehydrogenase E1 component subunit alpha: pdhA, bkdA1; 2-oxoisovalerate dehydrogenase E1 component subunit beta: BTHA_4843, bkdA2.
(S)-3-Methyl-2-oxopentanoic acid <=> [Dihydrolipoyllysine-residue (2-methylpropanoyl)transferase] S-(2-methylbutanoyl)dihydrolipoyllysine. (S)-3-Methyl-2-oxopentanoic acid + Enzyme N6-(lipoyl)lysine <=> [Dihydrolipoyllysine-residue (2-methylpropanoyl)transferase] S-(2-methylbutanoyl)dihydrolipoyllysine + CO2 (R04225, EC 1.2.4.4). Catalysed by 2-oxoisovalerate dehydrogenase E1 component subunit alpha: pdhA, bkdA1; 2-oxoisovalerate dehydrogenase E1 component subunit beta: BTHA_4843, bkdA2.
(S)-2-Methylbutanoyl-CoA <=> [Dihydrolipoyllysine-residue (2-methylpropanoyl)transferase] S-(2-methylbutanoyl)dihydrolipoyllysine. (S)-2-Methylbutanoyl-CoA + Enzyme N6-(dihydrolipoyl)lysine <=> CoA + [Dihydrolipoyllysine-residue (2-methylpropanoyl)transferase] S-(2-methylbutanoyl)dihydrolipoyllysine (R03174, EC 2.3.1.168). Catalysed by 2-oxoisovalerate dehydrogenase E2 component (dihydrolipoyl transacylase): BTHA_4841, bkdB.
alpha-D-Glucose <=> D-Fructose (R00878, EC 5.3.1.5). Catalysed by xylose isomerase: xylA (BTHA_2170).
D-Fructose 1-phosphate <=> Glycerone phosphate. D-Fructose 1-phosphate <=> Glycerone phosphate + D-Glyceraldehyde (R02568, EC 4.1.2.13). Catalysed by fructose-bisphosphate aldolase, class II: fba.
D-Fructose 1-phosphate <=> D-Fructose 1,6-bisphosphate. ATP + D-Fructose 1-phosphate <=> ADP + D-Fructose 1,6-bisphosphate (R13203, EC 2.7.1.56). Catalysed by 1-phosphofructokinase: BTHA_4190.
D-Mannose <=> D-Mannose 6-phosphate. Protein N(pi)-phospho-L-histidine + D-Mannose <=> Protein histidine + D-Mannose 6-phosphate (R02630, EC 2.7.1.191). Catalysed by mannose PTS system EIIA component: BTHA_22.
D-Fructose <=> D-Fructose 1-phosphate. Protein N(pi)-phospho-L-histidine + D-Fructose <=> Protein histidine + D-Fructose 1-phosphate (R03232, EC 2.7.1.202). Catalysed by fructose PTS system EIIBC or EIIC component: fruA (BTHA_4189).
alpha-D-Glucose <=> beta-D-Glucose (R01602, EC 5.1.3.3). Catalysed by aldose 1-epimerase: BTHA_2168, BTHA_969.
beta-D-Glucose <=> beta-D-Glucose 6-phosphate. ATP + beta-D-Glucose <=> ADP + beta-D-Glucose 6-phosphate (R01600, EC 2.7.1.2). Catalysed by glucokinase: glk.
alpha-D-Glucose <=> Dextrin. Dextrin + H2O <=> D-Glucose + Dextrin (R01791, EC 3.2.1.3). Catalysed by glucoamylase: cga (BTHA_4870).
CTP <=> CMP. CTP + H2O <=> CMP + Diphosphate (R00515, EC 3.6.1.-). Catalysed by nucleoside triphosphate pyrophosphatase: maf (BTHA_2904).
CMP <=> Cytidine. CMP + H2O <=> Cytidine + Orthophosphate (R00511, EC 3.1.3.5). Catalysed by 5'/3'-nucleotidase: surE.
Cytidine <=> Uridine. Cytidine + H2O <=> Uridine + Ammonia (R01878, EC 3.5.4.5). Catalysed by cytidine deaminase: cdd (BTHA_4676).
Uracil <=> Cytosine. Cytosine + H2O <=> Uracil + Ammonia (R00974, EC 3.5.4.1). Catalysed by cytosine/creatinine deaminase: BTHA_3555.
CDP <=> CMP. ATP + CMP <=> ADP + CDP (R00512, EC 2.7.4.25). Catalysed by CMP/dCMP kinase: cmk (BTHA_1423).
dCTP <=> dUTP. dCTP + H2O <=> dUTP + Ammonia (R02325, EC 3.5.4.13). Catalysed by dCTP deaminase: dcd (BTHA_3049).
dUDP <=> dUMP. ATP + dUMP <=> ADP + dUDP (R02098, EC 2.7.4.9). Catalysed by dTMP kinase: tmk.
dUTP <=> UTP. UTP + Formate <=> dUTP + CO2 + H2O (R11635, EC 1.1.98.6). Catalysed by ribonucleoside-triphosphate reductase (formate): nrdD.
CTP <=> dCTP. CTP + Formate <=> dCTP + CO2 + H2O (R11636, EC 1.1.98.6). Catalysed by ribonucleoside-triphosphate reductase (formate): nrdD.
D-Lysine <=> 6-Amino-2-oxohexanoate. D-Lysine + 2-Oxo acid <=> 6-Amino-2-oxohexanoate + D-Amino acid (R02851, EC 2.6.1.21). Catalysed by D-alanine transaminase: BTHA_52.
L-Pipecolate <=> Delta1-Piperideine-2-carboxylate. L-Pipecolate + NAD+ <=> Delta1-Piperideine-2-carboxylate + NADH + H+ (R02201, EC 1.5.1.1). Catalysed by 1-piperideine-2-carboxylate/1-pyrroline-2-carboxylate reductase [NAD(P)H]: BTHA_3733.
L-Serine <=> D-Serine (R00589, EC 5.1.1.10). Catalysed by amino-acid racemase: BTHA_3996.
D-Serine <=> Pyruvate. D-Serine <=> Pyruvate + Ammonia (R00221, EC 4.3.1.18). Catalysed by D-serine dehydratase: BTHA_3438, dsdA (BTHA_4836).
L-Serine <=> Dehydroalanine. L-Serine <=> Dehydroalanine + H2O (R00590, EC 4.3.1.17). Catalysed by L-serine dehydratase: BTHA_341, BTHA_4097.
L-Serine <=> 5,10-Methylenetetrahydromethanopterin. L-Serine + 5,6,7,8-Tetrahydromethanopterin <=> 5,10-Methylenetetrahydromethanopterin + Glycine + H2O (R09099, EC 2.1.2.1). Catalysed by glycine hydroxymethyltransferase: BTHA_1163, glyA2.
D-Glycerate <=> 2-Hydroxy-3-oxopropanoate. D-Glycerate + NAD+ <=> 2-Hydroxy-3-oxopropanoate + NADH + H+ (R01745, EC 1.1.1.60). Catalysed by 2-hydroxy-3-oxopropionate reductase: BTHA_2001.
D-Glycerate <=> 2-Hydroxy-3-oxopropanoate. D-Glycerate + NADP+ <=> 2-Hydroxy-3-oxopropanoate + NADPH + H+ (R01747, EC 1.1.1.60). Catalysed by 2-hydroxy-3-oxopropionate reductase: BTHA_2001.
Chitin <=> N-Acetyl-D-glucosamine. Chitin + H2O <=> N-Acetyl-D-glucosamine + Chitin (R01206, EC 3.2.1.14). Catalysed by chitinase: BTHA_2280.
N-Acetyl-D-glucosamine <=> N-Acetyl-alpha-D-glucosamine 1-phosphate. N-Acetyl-D-glucosamine + ATP <=> N-Acetyl-alpha-D-glucosamine 1-phosphate + ADP (R08968, EC 2.7.1.162, 2.7.1.-). Catalysed by N-acetylmuramate 1-kinase: BTHA_3409.
Chitin <=> Chitobiose. Chitin + H2O <=> Chitobiose + Chitin (R02334, EC 3.2.1.14). Catalysed by chitinase: BTHA_2280.
Chitobiose <=> N-Acetyl-D-glucosamine. Chitobiose + H2O <=> 2 N-Acetyl-D-glucosamine (R00022, EC 3.2.1.52). Catalysed by beta-N-acetylhexosaminidase: BTHA_2536; hexosaminidase: chb.
Uroporphyrinogen I <=> Coproporphyrinogen I. Uroporphyrinogen I <=> Coproporphyrinogen I + 4 CO2 (R04972, EC 4.1.1.37). Catalysed by uroporphyrinogen decarboxylase: hemE.
Protoporphyrin <=> Magnesium protoporphyrin. ATP + Protoporphyrin + Magnesium cation + H2O <=> ADP + Orthophosphate + Magnesium protoporphyrin + 2 H+ (R03877, EC 6.6.1.1). Catalysed by magnesium chelatase subunit I: BTHA_2284.
Heme <=> Heme O. Heme + H2O + trans,trans-Farnesyl diphosphate <=> Heme O + Diphosphate (R07411, EC 2.5.1.141). Catalysed by heme o synthase: cyoE (BTHA_3548).
Heme O <=> Heme A. Heme O + H2O + 2 Acceptor <=> Heme A + 2 Reduced acceptor (R07412, EC 1.17.99.9). Catalysed by heme a synthase: BTHA_3549.
L-Proline <=> 1-Pyrroline-2-carboxylate. L-Proline + NAD+ <=> 1-Pyrroline-2-carboxylate + NADH + H+ (R01246, EC 1.5.1.1). Catalysed by 1-piperideine-2-carboxylate/1-pyrroline-2-carboxylate reductase [NAD(P)H]: BTHA_3733.
L-Proline <=> 1-Pyrroline-2-carboxylate. L-Proline + NADP+ <=> 1-Pyrroline-2-carboxylate + NADPH + H+ (R01249, EC 1.5.1.1). Catalysed by 1-piperideine-2-carboxylate/1-pyrroline-2-carboxylate reductase [NAD(P)H]: BTHA_3733.
Hydroxyproline <=> L-1-Pyrroline-3-hydroxy-5-carboxylate. Hydroxyproline + NAD+ <=> L-1-Pyrroline-3-hydroxy-5-carboxylate + NADH + H+ (R03291, EC 1.5.1.2). Catalysed by pyrroline-5-carboxylate reductase: proC.
Hydroxyproline <=> L-1-Pyrroline-3-hydroxy-5-carboxylate. Hydroxyproline + NADP+ <=> L-1-Pyrroline-3-hydroxy-5-carboxylate + NADPH + H+ (R03293, EC 1.5.1.2). Catalysed by pyrroline-5-carboxylate reductase: proC.
alpha-D-Ribose 1-phosphate <=> D-Ribose 5-phosphate (R01057, EC 5.4.2.2). Catalysed by phosphomannomutase / phosphoglucomutase: BTHA_1255.
UMP <=> UTP. UTP + H2O <=> UMP + Diphosphate (R00662, EC 3.6.1.-). Catalysed by nucleoside triphosphate pyrophosphatase: maf.
UMP <=> Uridine. UMP + H2O <=> Uridine + Orthophosphate (R00963, EC 3.1.3.5). Catalysed by 5'/3'-nucleotidase: surE.
UMP <=> Uracil. UMP + Diphosphate <=> Uracil + 5-Phospho-alpha-D-ribose 1-diphosphate (R00966, EC 2.4.2.9). Catalysed by uracil phosphoribosyltransferase: upp (BTHA_2897); pyrimidine operon attenuation protein / uracil phosphoribosyltransferase: BTHA_1230.
Thiamin diphosphate <=> Thiamin monophosphate. Thiamin diphosphate + H2O <=> Thiamin monophosphate + Orthophosphate (R00615, EC 3.6.1.-). Catalysed by ribosome biogenesis GTPase / thiamine phosphate phosphatase: rsgA.
Thiamin diphosphate <=> Thiamin triphosphate. Thiamin diphosphate + ADP <=> Thiamin triphosphate + AMP (R11319, EC 2.7.4.3). Catalysed by adenylate kinase: adk.
1-Phosphatidyl-D-myo-inositol <=> Inositol 1-phosphate. 1-Phosphatidyl-D-myo-inositol + H2O <=> Inositol 1-phosphate + 1,2-Diacyl-sn-glycerol (R03332, EC 3.1.4.3). Catalysed by phospholipase C: BTHA_115, BTHA_4042, BTHA_5012.
Inositol 1-phosphate <=> myo-Inositol. Inositol 1-phosphate + H2O <=> myo-Inositol + Orthophosphate (R01185, EC 3.1.3.25). Catalysed by myo-inositol-1(or 4)-monophosphatase: BTHA_1773.
2,4,6/3,5-Pentahydroxycyclohexanone <=> 3D-3,5/4-Trihydroxycyclohexane-1,2-dione. 2,4,6/3,5-Pentahydroxycyclohexanone <=> 3D-3,5/4-Trihydroxycyclohexane-1,2-dione + H2O (R02782, EC 4.2.1.44). Catalysed by inosose dehydratase: BTHA_2517.
3D-3,5/4-Trihydroxycyclohexane-1,2-dione <=> 5-Deoxy-D-glucuronate. 3D-3,5/4-Trihydroxycyclohexane-1,2-dione + H2O <=> 5-Deoxy-D-glucuronate (R08603, EC 3.7.1.22). Catalysed by 3D-(3,5/4)-trihydroxycyclohexane-1,2-dione acylhydrolase (decyclizing): BTHA_2516.
5-Deoxy-D-glucuronate <=> 2-Deoxy-5-keto-D-gluconic acid (R08503, EC 5.3.1.30). Catalysed by 5-deoxy-glucuronate isomerase: BTHA_2518.
Menaquinone <=> Menaquinol. Menaquinone + H+ + NADH <=> Menaquinol + NAD+ (R02964, EC 1.6.5.2). Catalysed by NAD(P)H dehydrogenase (quinone): wrbA (BTHA_2487), BTHA_631.
4-Hydroxybenzoate <=> 4-Hydroxybenzaldehyde. 4-Hydroxybenzaldehyde + NAD+ + H2O <=> 4-Hydroxybenzoate + NADH + H+ (R01293, EC 1.2.1.28). Catalysed by benzaldehyde dehydrogenase (NAD): BTHA_3215.
4-Hydroxybenzoate <=> 3,4-Dihydroxybenzoate. 4-Hydroxybenzoate + Oxygen + NADPH + H+ <=> 3,4-Dihydroxybenzoate + NADP+ + H2O (R01298, EC 1.14.13.2). Catalysed by p-hydroxybenzoate 3-monooxygenase: BTHA_5050.
2-Polyprenyl-6-methoxyphenol <=> 2-Polyprenyl-6-methoxy-1,4-benzoquinone. 2-Polyprenyl-6-methoxyphenol + Oxygen <=> 2-Polyprenyl-6-methoxy-1,4-benzoquinone + H2O (R08773, EC 1.14.13.-). Catalysed by 2-octaprenyl-6-methoxyphenol hydroxylase: BTHA_1036.
2-Polyprenyl-6-methoxy-1,4-benzoquinone <=> 2-Polyprenyl-3-methyl-6-methoxy-1,4-benzoquinone. 2-Polyprenyl-6-methoxy-1,4-benzoquinone + S-Adenosyl-L-methionine <=> 2-Polyprenyl-3-methyl-6-methoxy-1,4-benzoquinone + S-Adenosyl-L-homocysteine (R08774). Catalysed by demethylmenaquinone methyltransferase / 2-methoxy-6-polyprenyl-1,4-benzoquinol methylase: BTHA_3429.
2-Polyprenyl-3-methyl-6-methoxy-1,4-benzoquinone <=> 2-Polyprenyl-3-methyl-5-hydroxy-6-methoxy-1,4-benzoquinone. 2-Polyprenyl-3-methyl-6-methoxy-1,4-benzoquinone + Reduced acceptor + Oxygen <=> 2-Polyprenyl-3-methyl-5-hydroxy-6-methoxy-1,4-benzoquinone + Acceptor + H2O (R08775, EC 1.14.13.-). Catalysed by 3-demethoxyubiquinol 3-hydroxylase: BTHA_895.
Links Ubiquinol and Ubiquinone. 2 Ubiquinol + Oxygen + 4 H+ <=> 2 Ubiquinone + 2 H2O + 4 H+ (R11325, EC 7.1.1.7). Catalysed by cytochrome bd ubiquinol oxidase subunit I: cydA (BTHA_3528), BTHA_5323; cytochrome bd ubiquinol oxidase subunit II: cydB (BTHA_3529), cydB (BTHA_5322).
Links Ubiquinol and Ubiquinone. 2 Ubiquinol + Oxygen + 8 H+ <=> 2 Ubiquinone + 2 H2O + 8 H+ (R11335, EC 7.1.1.3). Catalysed by cytochrome o ubiquinol oxidase subunit II: cyoA (BTHA_1583), cyoA (BTHA_4613); cytochrome o ubiquinol oxidase subunit I: cyoB (BTHA_1582), cyoB (BTHA_4612).
meso-2,6-Diaminoheptanedioate <=> UDP-N-acetylmuramoyl-L-alanyl-gamma-D-glutamyl-meso-2,6-diaminopimelate. ATP + UDP-N-acetylmuramoyl-L-alanyl-D-glutamate + meso-2,6-Diaminoheptanedioate <=> ADP + Orthophosphate + UDP-N-acetylmuramoyl-L-alanyl-gamma-D-glutamyl-meso-2,6-diaminopimelate (R02788, EC 6.3.2.13). Catalysed by UDP-N-acetylmuramoyl-L-alanyl-D-glutamate--2,6-diaminopimelate ligase: murE (BTHA_901).
UDP-N-acetylmuramoyl-L-alanyl-gamma-D-glutamyl-meso-2,6-diaminopimelate <=> UDP-N-acetylmuramoyl-L-alanyl-D-glutamyl-6-carboxy-L-lysyl-D-alanyl-D-alanine. ATP + UDP-N-acetylmuramoyl-L-alanyl-gamma-D-glutamyl-meso-2,6-diaminopimelate + D-Alanyl-D-alanine <=> ADP + Orthophosphate + UDP-N-acetylmuramoyl-L-alanyl-D-glutamyl-6-carboxy-L-lysyl-D-alanyl-D-alanine (R04617, EC 6.3.2.10). Catalysed by UDP-N-acetylmuramoyl-tripeptide--D-alanyl-D-alanine ligase: murF (BTHA_902).
UDP-N-acetylmuramoyl-L-alanyl-D-glutamyl-6-carboxy-L-lysyl-D-alanyl-D-alanine <=> Undecaprenyl-diphospho-N-acetylmuramoyl-L-alanyl-D-glutamyl-meso-2,6-diaminopimeloyl-D-alanyl-D-alanine. UDP-N-acetylmuramoyl-L-alanyl-D-glutamyl-6-carboxy-L-lysyl-D-alanyl-D-alanine + di-trans,poly-cis-Undecaprenyl phosphate <=> UMP + Undecaprenyl-diphospho-N-acetylmuramoyl-L-alanyl-D-glutamyl-meso-2,6-diaminopimeloyl-D-alanyl-D-alanine (R05630, EC 2.7.8.13). Catalysed by phospho-N-acetylmuramoyl-pentapeptide-transferase: mraY (BTHA_903).
Undecaprenyl-diphospho-N-acetylmuramoyl-L-alanyl-D-glutamyl-meso-2,6-diaminopimeloyl-D-alanyl-D-alanine <=> Undecaprenyl-diphospho-N-acetylmuramoyl-(N-acetylglucosamine)-L-alanyl-D-glutamyl-meso-2,6-diaminopimeloyl-D-alanyl-D-alanine. Undecaprenyl-diphospho-N-acetylmuramoyl-L-alanyl-D-glutamyl-meso-2,6-diaminopimeloyl-D-alanyl-D-alanine + UDP-N-acetyl-alpha-D-glucosamine <=> Undecaprenyl-diphospho-N-acetylmuramoyl-(N-acetylglucosamine)-L-alanyl-D-glutamyl-meso-2,6-diaminopimeloyl-D-alanyl-D-alanine + UDP (R05032, EC 2.4.1.227). Catalysed by UDP-N-acetylglucosamine--N-acetylmuramyl-(pentapeptide) pyrophosphoryl-undecaprenol N-acetylglucosamine transferase: murG (BTHA_906).
D-Glucose <=> Sucrose. D-Glucose + Levan <=> Sucrose + Levan (R05140, EC 2.4.1.10). Catalysed by levansucrase: lsdA (BTHA_5587).
alpha,alpha-Trehalose <=> D-Glucose. alpha,alpha-Trehalose + H2O <=> 2 D-Glucose (R00010, EC 3.2.1.28). Catalysed by alpha,alpha-trehalase: BTHA_5703.
UDP-glucose <=> alpha,alpha'-Trehalose 6-phosphate. UDP-glucose + alpha-D-Glucose 6-phosphate <=> UDP + alpha,alpha'-Trehalose 6-phosphate (R02737, EC 2.4.1.15). Catalysed by trehalose 6-phosphate synthase: otsA (BTHA_1540), otsA (BTHA_3007).
alpha,alpha'-Trehalose 6-phosphate <=> alpha,alpha-Trehalose. alpha,alpha'-Trehalose 6-phosphate + H2O <=> alpha,alpha-Trehalose + Orthophosphate (R02778, EC 3.1.3.12). Catalysed by trehalose 6-phosphate phosphatase: otsB (BTHA_1539).
UDP-glucose <=> Cellulose. UDP-glucose + Cellulose <=> UDP + Cellulose (R02889, EC 2.4.1.12). Catalysed by cellulose synthase (UDP-forming): bcsA (BTHA_4302).
Cellobiose <=> D-Glucose. Cellobiose + H2O <=> 2 D-Glucose (R00306, EC 3.2.1.21). Catalysed by beta-glucosidase: BTHA_4371.
Cellodextrin <=> Cellobiose. Cellodextrin + (n-2) H2O <=> (n-2) D-Glucose + Cellobiose (R02887, EC 3.2.1.21). Catalysed by beta-glucosidase: BTHA_4371.
beta-D-Glucoside <=> D-Glucose. beta-D-Glucoside + H2O <=> D-Glucose + ROH (R03527, EC 3.2.1.21). Catalysed by beta-glucosidase: BTHA_4371.
D-Glucuronolactone <=> D-Glucarate. D-Glucuronolactone + NAD+ + 2 H2O <=> D-Glucarate + NADH + H+ (R02957, EC 1.2.1.3). Catalysed by aldehyde dehydrogenase (NAD+): BTHA_2101, BTHA_3032.
D-Glucarate <=> 5-Dehydro-4-deoxy-D-glucarate. D-Glucarate <=> 5-Dehydro-4-deoxy-D-glucarate + H2O (R02752, EC 4.2.1.40). Catalysed by glucarate dehydratase: gudD (BTHA_243).
5-Dehydro-4-deoxy-D-glucarate <=> 2,5-Dioxopentanoate. 5-Dehydro-4-deoxy-D-glucarate <=> 2,5-Dioxopentanoate + H2O + CO2 (R02279, EC 4.2.1.41). Catalysed by 5-dehydro-4-deoxyglucarate dehydratase: kdgD (BTHA_247).
5-Dehydro-4-deoxy-D-glucarate <=> 2-Hydroxy-3-oxopropanoate. 5-Dehydro-4-deoxy-D-glucarate <=> Pyruvate + 2-Hydroxy-3-oxopropanoate (R02754, EC 4.1.2.20). Catalysed by 2-dehydro-3-deoxyglucarate aldolase: BTHA_291.
D-Glucarate <=> 2-Dehydro-3-deoxy-D-glucarate. D-Glucarate <=> 2-Dehydro-3-deoxy-D-glucarate + H2O (R08056, EC 4.2.1.40). Catalysed by glucarate dehydratase: gudD.
2-Dehydro-3-deoxy-L-arabinonate <=> 2,5-Dioxopentanoate. 2-Dehydro-3-deoxy-L-arabinonate <=> 2,5-Dioxopentanoate + H2O (R02278, EC 4.2.1.43). Catalysed by 2-keto-3-deoxy-L-arabinonate dehydratase: araD (BTHA_3565).
L-Arabinose <=> L-Arabinono-1,4-lactone. L-Arabinose + NAD+ <=> L-Arabinono-1,4-lactone + NADH + H+ (R01757, EC 1.1.1.376). Catalysed by L-arabinose 1-dehydrogenase: BTHA_3566.
L-Arabinono-1,4-lactone <=> L-Arabinonate. L-Arabinono-1,4-lactone + H2O <=> L-Arabinonate (R02526, EC 3.1.1.15). Catalysed by L-arabinonolactonase: BTHA_3570.
L-Arabinonate <=> 2-Dehydro-3-deoxy-L-arabinonate. L-Arabinonate <=> 2-Dehydro-3-deoxy-L-arabinonate + H2O (R02522, EC 4.2.1.25). Catalysed by L-arabonate dehydrase: BTHA_3563.
L-Arabinose <=> L-Arabinono-1,4-lactone. L-Arabinose + NADP+ <=> L-Arabinono-1,4-lactone + NADPH + H+ (R10787, EC 1.1.1.376). Catalysed by L-arabinose 1-dehydrogenase: BTHA_3566.
O-Succinyl-L-homoserine <=> L-Homocysteine. O-Succinyl-L-homoserine + Hydrogen sulfide <=> L-Homocysteine + Succinate (R01288, EC 2.5.1.-). Catalysed by O-succinylhomoserine sulfhydrylase: metZ (BTHA_4406).
Toluate <=> cis-1,2-Dihydroxy-4-methylcyclohexa-3,5-diene-1-carboxylate. Toluate + Oxygen + NADPH + H+ <=> cis-1,2-Dihydroxy-4-methylcyclohexa-3,5-diene-1-carboxylate + NADP+ (R05291, EC 1.14.12.-). Catalysed by benzoate/toluate 1,2-dioxygenase subunit alpha: benA; benzoate/toluate 1,2-dioxygenase subunit beta: benB; benzoate/toluate 1,2-dioxygenase reductase component: benC.
cis-1,2-Dihydroxy-4-methylcyclohexa-3,5-diene-1-carboxylate <=> 4-Methylcatechol. cis-1,2-Dihydroxy-4-methylcyclohexa-3,5-diene-1-carboxylate + NADP+ <=> 4-Methylcatechol + CO2 + NADPH + H+ (R05293, EC 1.3.1.67). Catalysed by dihydroxycyclohexadiene carboxylate dehydrogenase: BTHA_4621.
Indole-3-acetaldehyde <=> Indole-3-acetate. Indole-3-acetaldehyde + NAD+ + H2O <=> Indole-3-acetate + NADH + H+ (R02678, EC 1.2.1.3). Catalysed by aldehyde dehydrogenase (NAD+): BTHA_2101, BTHA_3032.
(Indol-3-yl)acetamide <=> Indole-3-acetate. (Indol-3-yl)acetamide + H2O <=> Indole-3-acetate + Ammonia (R03096, EC 3.5.1.4, 3.5.1.-). Catalysed by amidase: BTHA_3713, BTHA_4373, BTHA_4765, BTHA_598; indoleacetamide hydrolase: BTHA_5268.
Phenylacetyl-CoA <=> Phenylacetic acid. Phenylacetyl-CoA + H2O <=> Phenylacetic acid + CoA (R09840, EC 3.1.2.-). Catalysed by acyl-CoA thioesterase: paaD (BTHA_877).
3-Oxoadipyl-CoA <=> 3-Oxoadipate. Succinyl-CoA + 3-Oxoadipate <=> Succinate + 3-Oxoadipyl-CoA (R02990, EC 2.8.3.6). Catalysed by 3-oxoadipate CoA-transferase, alpha subunit: pcaI (BTHA_5049); 3-oxoadipate CoA-transferase, beta subunit: pcaJ (BTHA_5048).
3,4-Dihydroxyphenylacetaldehyde <=> 3,4-Dihydroxyphenylacetate. 3,4-Dihydroxyphenylacetaldehyde + NAD+ + H2O <=> 3,4-Dihydroxyphenylacetate + NADH + H+ (R03300, EC 1.2.1.39). Catalysed by phenylacetaldehyde dehydrogenase: BTHA_3657.
L-Formylkynurenine <=> Formylanthranilate. L-Formylkynurenine + H2O <=> Formylanthranilate + L-Alanine (R03936, EC 3.7.1.3). Catalysed by kynureninase: kynU.
Formylanthranilate <=> Anthranilate. Formylanthranilate + H2O <=> Formate + Anthranilate (R00988, EC 3.5.1.9). Catalysed by arylformamidase: kynB.
Anthranilate <=> L-Kynurenine. L-Kynurenine + H2O <=> Anthranilate + L-Alanine (R00987, EC 3.7.1.3). Catalysed by kynureninase: kynU.
3-Hydroxyanthranilate <=> Cinnavalininate. 2 3-Hydroxyanthranilate + 4 Oxygen <=> Cinnavalininate + 2 Superoxide + 2 Hydrogen peroxide + 2 H+ (R02670, EC 1.11.1.21, 1.11.1.6). Catalysed by catalase: BTHA_485; catalase-peroxidase: katG.
Nicotinate D-ribonucleotide <=> Nicotinate. Nicotinate D-ribonucleotide + Diphosphate + ADP + Orthophosphate <=> Nicotinate + 5-Phospho-alpha-D-ribose 1-diphosphate + ATP + H2O + H+ (R01724, EC 6.3.4.21). Catalysed by nicotinate phosphoribosyltransferase: pncB (BTHA_1482), BTHA_3359.
Nicotinate <=> Nicotinamide. Nicotinamide + H2O <=> Nicotinate + Ammonia (R01268, EC 3.5.1.19). Catalysed by nicotinamidase/pyrazinamidase: BTHA_1976.
Nicotinate D-ribonucleotide <=> Nicotinate D-ribonucleoside. Nicotinate D-ribonucleotide + H2O <=> Nicotinate D-ribonucleoside + Orthophosphate (R03346, EC 3.1.3.5). Catalysed by 5'/3'-nucleotidase: surE.
NAD+ <=> NADP+. ATP + NAD+ <=> ADP + NADP+ (R00104, EC 2.7.1.23). Catalysed by NAD+ kinase: BTHA_1084.
NAD+ <=> NADP+. NADPH + NAD+ + H+ <=> NADP+ + NADH + H+ (R13176, EC 7.1.1.1). Catalysed by proton-translocating NAD(P)+ transhydrogenase subunit beta: BTHA_1044.
dGDP <=> dGTP. dGTP + Pyruvate <=> dGDP + Phosphoenolpyruvate (R01858, EC 2.7.1.40). Catalysed by pyruvate kinase: pyk.
dGDP <=> dGMP. ATP + dGMP <=> ADP + dGDP (R02090, EC 2.7.4.8). Catalysed by guanylate kinase: gmk.
dCDP <=> dCMP. ATP + dCMP <=> ADP + dCDP (R01665, EC 2.7.4.25). Catalysed by CMP/dCMP kinase: cmk.
Links Enzyme N6-(lipoyl)lysine + 4-Methyl-2-oxopentanoate and [Dihydrolipoyllysine-residue (2-methylpropanoyl)transferase] S-(3-methylbutanoyl)dihydrolipoyllysine. 4-Methyl-2-oxopentanoate + Enzyme N6-(lipoyl)lysine <=> [Dihydrolipoyllysine-residue (2-methylpropanoyl)transferase] S-(3-methylbutanoyl)dihydrolipoyllysine + CO2 (R01702, EC 1.2.4.4). Catalysed by 2-oxoisovalerate dehydrogenase E1 component subunit alpha: pdhA, bkdA1; 2-oxoisovalerate dehydrogenase E1 component subunit beta: BTHA_4843, bkdA2.
L-Alanine <=> Pyruvate. L-Alanine + NAD+ + H2O <=> Pyruvate + Ammonia + NADH + H+ (R00396, EC 1.4.1.1). Catalysed by alanine dehydrogenase: ald (BTHA_4176).
L-Alanine <=> D-Alanine (R00401, EC 5.1.1.1). Catalysed by alanine racemase: alr (BTHA_1846), alr (BTHA_5739).
(1R,6S)-1,6-Dihydroxycyclohexa-2,4-diene-1-carboxylate <=> Benzoate. Benzoate + NADPH + H+ + Oxygen <=> (1R,6S)-1,6-Dihydroxycyclohexa-2,4-diene-1-carboxylate + NADP+ (R05622, EC 1.14.12.10). Catalysed by benzoate/toluate 1,2-dioxygenase subunit alpha: benA; benzoate/toluate 1,2-dioxygenase subunit beta: benB; benzoate/toluate 1,2-dioxygenase reductase component: benC.
Formate <=> CO2. Formate + NAD+ <=> H+ + CO2 + NADH (R00519, EC 1.17.1.9). Catalysed by formate dehydrogenase major subunit: BTHA_1409, BTHA_4387, BTHA_4388; formate dehydrogenase iron-sulfur subunit: BTHA_1410, fdxH (BTHA_4386); formate dehydrogenase subunit delta: BTHA_1408; formate dehydrogenase subunit gamma: BTHA_1411, BTHA_4385.
Formate <=> Oxalate. Oxalate <=> Formate + CO2 (R00522, EC 4.1.1.2). Catalysed by oxalate decarboxylase: oxdD (BTHA_3761).
L-Citrulline <=> L-Arginine. L-Arginine + H2O <=> L-Citrulline + Ammonia (R00552, EC 3.5.3.6). Catalysed by arginine deiminase: arcA (BTHA_2262).
4-Guanidinobutanamide <=> 4-Guanidinobutanoate. 4-Guanidinobutanamide + H2O <=> 4-Guanidinobutanoate + Ammonia (R03180, EC 3.5.1.4). Catalysed by amidase: BTHA_3713, BTHA_4373, BTHA_4765, BTHA_598.
4-Guanidinobutanoate <=> 4-Aminobutanoate. 4-Guanidinobutanoate + H2O <=> 4-Aminobutanoate + Urea (R01990, EC 3.5.3.7). Catalysed by guanidinobutyrase: speB (BTHA_4314).
L-Arginine <=> D-Arginine (R00567, EC 5.1.1.10). Catalysed by amino-acid racemase: BTHA_3996.
